One subsystem of output_orthofinder_from_LF82 (PaulineGHG/aucomana), a genome-scale metabolic model of an organism or community that the file does not name: 5 reactions and 5 genes.

reaction | equation | compartment | EC | gene rule | PMID
Fatty acid oxidation complex subunit alpha | 3-oxodecanoyl-CoA + CoA → octanoyl-CoA + acetyl-CoA | cytosol | - | (EC042_2581) or (EC042_4224) | -
acetyl-CoA acetyltransferase | 2 acetyl-CoA ⇌ CoA + acetoacetyl-CoA | cytosol | - | EC042_2465 | -
acetyl-CoA acetyltransferase | butanoyl-CoA + acetyl-CoA ⇌ 3-oxohexanoyl-CoA + CoA | cytosol | - | EC042_2465 | -
Long-chain-fatty-acid--CoA ligase | oleate + CoA + ATP → oleoyl-CoA + AMP + diphosphate | cytosol | - | EC042_1970 | -
acyl-CoA thioesterase 2 | (3E,5Z)-tetradeca-3,5-dienoyl-CoA + H2O → H+ + (3E,5Z)-tetradecadienoate + CoA | cytosol | - | EC042_0490 | -

Subsystem: oleate beta-oxidation